One subsystem of 1437007.3 (emmamglass/PATHGENN), a genome-scale metabolic model of Streptococcus pyogenes STAB902: 4 reactions and 8 genes.
The model file names no subsystems; reactions are grouped by the subsystem or pathway that their identifiers have in BiGG, VMH, KEGG or MetaCyc, so a group may be only a fragment of its pathway.
Gene identifiers with a prefix, such as bmet:BMMGA3_09445, appear to be sequence matches in KEGG and can belong to other species.

1. 5-amino-6-(5-phosphoribitylamino)uracil phosphatase, EC 3.1.3.-, 3.1.3.104
   5-Amino-6--5-phosphoribitylaminouracil + H2O -> 4--1-D-Ribitylamino-5-aminouracil + Phosphate  (cytosol)
   Genes: bmet:BMMGA3_09445 or vil:CFK37_11325 or bay:RBAM_004270 or spg:SpyM3_1510 or grc:GI584_04665

2. ATP:riboflavin 5'-phosphotransferase, EC 2.7.1.26
   Riboflavin + ATP <-> ADP + FMN  (cytosol)
   Genes: sbr:SY1_23010 or spg:SpyM3_0886

3. ATP:FMN adenylyltransferase, EC 2.7.7.2
   ATP + FMN -> FAD + PPi  (cytosol)
   Genes: sbr:SY1_23010 or spg:SpyM3_0886

4. Fmn Hydrolase, EC 3.1.3.-, 3.1.3.102, 3.1.3.2
   H2O + FMN -> Phosphate + H+ + Riboflavin  (cytosol)
   Genes: spy:SPy_1113

Subsystem: Riboflavin metabolism